One subsystem of SRR9220087.asm1 (Gibbons-Lab/2021_microbiome_course_data), a genome-scale metabolic model of an organism or community that the file does not name: 10 reactions and 2 genes.
The model file names no subsystems; reactions are grouped by the subsystem or pathway that their identifiers have in BiGG, VMH, KEGG or MetaCyc, so a group may be only a fragment of its pathway.

1. TNT nitroreductase 4 Hydroxylamino 2 6 dinitrotoluene
   H+ + 2 NADPH + 2 4 6 Trinitrotoluene → 4 Hydroxylamino 2 6 dinitrotoluene + H2O + 2 NADP+  (cytosol)
   Genes: k141_35_64 or k141_44_2

2. 2 4 6 dinitrotoluene meisenheimer dihydrideTNT derived hydroxylamines condensation
   4 Hydroxylamino 2 6 dinitrotoluene + 2 4 6 trinitrotoluene Meisenheimer dihydride complex → N N bis 3 5 dinitrotolyl amine + H2O + Nitrite  (cytosol)
   Genes: none (spontaneous)

3. N N bis 3 5 dinitrotolyl  amine extrusion pump
   N N bis 3 5 dinitrotolyl amine [cytosol] + H+ [periplasm] → N N bis 3 5 dinitrotolyl amine [extracellular space] + H+ [cytosol]

4. TNT nitroreductase 4 Hydroxylamino 2 6 dinitrotoluene
   H+ + 2 NADH + 2 4 6 Trinitrotoluene → 4 Hydroxylamino 2 6 dinitrotoluene + H2O + 2 NAD+  (cytosol)
   Genes: k141_35_64

5. TNT nitroreductase 2 Hydroxylamino 4 6 dinitrotoluene
   H+ + 2 NADPH + 2 4 6 Trinitrotoluene → 2 Hydroxylamino 4 6 dinitrotoluene + H2O + 2 NADP+  (cytosol)
   Genes: k141_35_64 or k141_44_2

6. 2 4 6 dinitrotoluene meisenheimer dihydrideTNT derived hydroxylamines condensation
   2 Hydroxylamino 4 6 dinitrotoluene + 2 4 6 trinitrotoluene Meisenheimer dihydride complex → N 2 methyl 3 5 dinitrophenyl 4 methyl 3 5 dinitroaniline + H2O + Nitrite  (cytosol)
   Genes: none (spontaneous)

7. N  2 methyl 3 5 dinitrophenyl  4 methyl 3 5 dinitroaniline extrusion pump
   N 2 methyl 3 5 dinitrophenyl 4 methyl 3 5 dinitroaniline [cytosol] + H+ [periplasm] → N 2 methyl 3 5 dinitrophenyl 4 methyl 3 5 dinitroaniline [extracellular space] + H+ [cytosol]

8. TNT nitroreductase 2 Hydroxylamino 4 6 dinitrotoluene
   H+ + 2 NADH + 2 4 6 Trinitrotoluene → 2 Hydroxylamino 4 6 dinitrotoluene + H2O + 2 NAD+  (cytosol)
   Genes: k141_35_64

9. TNT nitroreductase Meisenheimer monohydride complex forming
   H+ + NADPH + 2 2 4 6 Trinitrotoluene → NADP+ + 2 2 4 6 Trinitrotoluene Meisenheimer monohydride complex  (cytosol)

10. TNT nitroreductase Meisenheimer dihydride complex forming
   H+ + NADPH + 2 2 4 6 Trinitrotoluene Meisenheimer monohydride complex → NADP+ + 2 2 4 6 trinitrotoluene Meisenheimer dihydride complex  (cytosol)

Genes: k141_35_64, k141_44_2

Subsystem: Xenobiotic tolerance